One subsystem of Path2Models BMID000000141718, a genome-scale metabolic model of Rhizobium meliloti (strain 1021): 23 reactions and 26 genes.
The model assigns no subsystems; reactions are grouped by the KEGG pathway of their KEGG reaction, so a group may be only a fragment of its pathway. Arrows are two-way because the pipeline did not curate directions.

reaction | equation | compartment | EC | gene rule | PMID
S-adenosyl-L-methionine:3-(all-trans-octaprenyl)benzene-1,2-diol 2-O-methyltransferase | H(+) + 2-methoxy-6-(all-trans-octaprenyl)phenol + S-adenosyl-L-homocysteine <=> S-adenosyl-L-methionine + 3-(all-trans-octaprenyl)benzene-1,2-diol | intracellular | 2.1.1.222, 2.1.1.64 | SMc02440 or MetaCyc_GJF6_2678_MONOMER | -
R04987 | 3-(all-trans-octaprenyl)benzene-1,2-diol + H2O + NADP(+) <=> H(+) + 2-octaprenylphenol + dioxygen + NADPH | intracellular | 1.14.13.- | SMc01156 or MetaCyc_GJF6_374_MONOMER | -
3-octaprenyl-4-hydroxybenzoate carboxy-lyase | H(+) + 4-hydroxy-3-octaprenylbenzoate <=> CO(2) + 2-octaprenylphenol | intracellular | 4.1.1.- | SM_b20135 or SMa1285 or SMa1288 or SMa2219 or MetaCyc_GJF6_5705_MONOMER or MetaCyc_GJF6_3568_MONOMER | -
4-hydroxy-3-polyprenylbenzoate carboxy-lyase | H(+) + 4-Hydroxy-3-polyprenylbenzoate <=> CO(2) + 2-Polyprenylphenol | intracellular | 4.1.1.- | SM_b20135 or SMa1285 or SMa1288 or SMa2219 | -
2-polyprenylphenol,NADPH:oxygen oxidoreductase (6-hydroxylating) | H2O + NADP(+) + 2-Polyprenyl-6-hydroxyphenol <=> H(+) + dioxygen + 2-Polyprenylphenol + NADPH | intracellular | - | SMc01156 | -
4-Hydroxyphenylpyruvate:oxygen oxidoreductase (hydroxylating,decarboxylating) | CO(2) + homogentisate <=> 3-(4-hydroxyphenyl)pyruvate + dioxygen | intracellular | 1.13.11.27 | SM_b20581 or SMc03211 or MetaCyc_GJF6_4926_MONOMER or MetaCyc_GJF6_3011_MONOMER | -
L-tyrosine:2-oxoglutarate aminotransferase | 2-oxoglutarate + L-tyrosine zwitterion <=> 3-(4-hydroxyphenyl)pyruvate + L-glutamate | intracellular | 2.6.1.1, 2.6.1.5, 2.6.1.57, 2.6.1.9 | SMc01578 or SMc04386 or SMa0387 or SMc00710 or SMc02393 or SMc03885 or SMc00387 | -
R08773 | H2O + 2-Polyprenyl-6-methoxy-1,4-benzoquinone <=> dioxygen + 2-Polyprenyl-6-methoxyphenol | intracellular | 1.14.13.- | SMc00316 or SMc03804 | -
S-adenosyl-L-methionine:3-polyprenylcatechol 1-O-methyltransferase | H(+) + S-adenosyl-L-homocysteine + 2-Polyprenyl-6-methoxyphenol <=> S-adenosyl-L-methionine + 2-Polyprenyl-6-hydroxyphenol | intracellular | 2.1.1.222 | SMc02440 | -
R08781 | S-adenosyl-L-homocysteine + Ubiquinone <=> S-adenosyl-L-methionine + 2-Polyprenyl-3-methyl-5-hydroxy-6-methoxy-1,4-benzoquinone | intracellular | 2.1.1.114, 2.1.1.64 | SMc02440 | -
R05614 | H(+) + S-adenosyl-L-homocysteine + Ubiquinone-8 <=> S-adenosyl-L-methionine + 5-hydroxy-6-methoxy-3-methyl-2-octaprenyl-1,4-benzoquinone | intracellular | 2.1.1.64 | SMc02440 | -
R06859 | H(+) + Phylloquinone + S-adenosyl-L-homocysteine <=> S-adenosyl-L-methionine + demethylphylloquinone | intracellular | 2.1.1.163 | SMc01155 | -
S-adenosyl-L-methione:demethylmenaquinone methyltransferase | H(+) + S-adenosyl-L-homocysteine + Menaquinone <=> S-adenosyl-L-methionine + 2-Demethylmenaquinone | intracellular | 2.1.1.163 | SMc01155 | -
R08774 | S-adenosyl-L-homocysteine + 2-Polyprenyl-3-methyl-6-methoxy-1,4-benzoquinone <=> S-adenosyl-L-methionine + 2-Polyprenyl-6-methoxy-1,4-benzoquinone | intracellular | 2.1.1.201 | SMc01155 | -
methyltransferase | H(+) + S-adenosyl-L-homocysteine + 2-Octaprenyl-3-methyl-6-methoxy-1,4-benzoquinone <=> S-adenosyl-L-methionine + 6-methoxy-2-octaprenyl-1,4-benzoquinone | intracellular | 2.1.1.163, 2.1.1.201 | SMc01155 | -
R04989 | 2-methoxy-6-(all-trans-octaprenyl)phenol + dioxygen + NADPH <=> 6-methoxy-2-octaprenyl-1,4-benzoquinone + H2O + NADP(+) | intracellular | 1.14.13.- | SMc00316 or SMc03804 | -
NADH:menaquinone oxidoreductase | H(+) + NADH(2-) + Menaquinone <=> NAD(+) + Menaquinol | intracellular | 1.6.5.2 | SMc03185 | -
NADH:phylloquinone oxidoreductase | H(+) + NADH(2-) + Phylloquinone <=> phyllohydroquinone + NAD(+) | intracellular | 1.6.5.2 | SMc03185 | -
chorismate hydroxymutase | chorismate(2-) <=> isochorismate(2-) | intracellular | 5.4.4.2, 5.4.99.6 | - | -
Polyisopentenylpyrolinate:4-hydroxybenzoate nonaprenyltransferase | H(+) + diphosphate(3-) + 4-Hydroxy-3-polyprenylbenzoate <=> 4-hydroxybenzoate + all-trans-Polyprenyl diphosphate | intracellular | 2.5.1.-, 2.5.1.39 | SMc00988 | -
all-trans-octaprenyl-diphosphate:4-hydroxybenzoate 3-octaprenyltransferase | 4-hydroxybenzoate + all-trans-Octaprenyl diphosphate <=> diphosphate(3-) + 4-hydroxy-3-octaprenylbenzoate | intracellular | 2.5.1.-, 2.5.1.39 | SMc00988 | -
solanesyl-diphosphate:4-hydroxybenzoate nonaprenyltransferase | H(+) + diphosphate(3-) + nonaprenyl-4-hydroxybenzoate <=> 4-hydroxybenzoate + Solanesyl diphosphate | intracellular | 2.5.1.39 | - | -
R05616 | all-trans-Hexaprenyl diphosphate + 4-hydroxybenzoate <=> diphosphate(3-) + 3-hexaprenyl-4-hydroxybenzoate | intracellular | 2.5.1.-, 2.5.1.39 | - | -

Subsystem: Ubiquinone and other terpenoid-quinone biosynthesis